L-aspartate degradation I in an organism or community that the file does not name
Subsystem of akk_GCF_023516715.1 (Zhangjyfree/fast-mic-manuscript), a genome-scale metabolic model of an organism or community that the file does not name. It holds 7 reactions and 3 genes.

reaction | equation | compartment | EC | gene rule | PMID
rxn00260_c0: L-Aspartate:2-oxoglutarate aminotransferase | 2-Oxoglutarate + L-Aspartate <=> Oxaloacetate + L-Glutamate | cytosol | 2.6.1.1, 2.6.1.57, 2.6.1.27 | NZ_JAMGSI010000001_1_1162 or NZ_JAMGSI010000001_1_394 or NZ_JAMGSI010000001_1_607 | -
rxn00493_c0: L-Phenylalanine:2-oxoglutarate aminotransferase | 2-Oxoglutarate + L-Phenylalanine <=> L-Glutamate + Phenylpyruvate | cytosol | 2.6.1.1, 2.6.1.57, 2.6.1.27 | NZ_JAMGSI010000001_1_1162 or NZ_JAMGSI010000001_1_394 or NZ_JAMGSI010000001_1_607 | -
rxn00527_c0: L-Tyrosine:2-oxoglutarate aminotransferase | 2-Oxoglutarate + L-Tyrosine <=> L-Glutamate + p-hydroxyphenylpyruvate | cytosol | 2.6.1.1, 2.6.1.57, 2.6.1.27 | NZ_JAMGSI010000001_1_1162 or NZ_JAMGSI010000001_1_394 or NZ_JAMGSI010000001_1_607 | -
rxn00647_c0: L-Cysteine:2-oxoglutarate aminotransferase | 2-Oxoglutarate + L-Cysteine <=> L-Glutamate + Mercaptopyruvate | cytosol | 2.6.1.1, 2.6.1.57, 2.6.1.27 | NZ_JAMGSI010000001_1_1162 or NZ_JAMGSI010000001_1_394 or NZ_JAMGSI010000001_1_607 | -
rxn01757_c0: L-Cysteate:2-oxoglutarate aminotransferase | 2-Oxoglutarate + L-Cysteate <=> L-Glutamate + 3-Sulfopyruvate | cytosol | 2.6.1.1, 2.6.1.57, 2.6.1.27 | NZ_JAMGSI010000001_1_1162 or NZ_JAMGSI010000001_1_394 or NZ_JAMGSI010000001_1_607 | -
rxn01906_c0: 3-Sulfino-L-alanine:2-oxoglutarate aminotransferase | 2-Oxoglutarate + 3-Sulfinoalanine <=> L-Glutamate + 3-Sulfinopyruvate | cytosol | 2.6.1.1, 2.6.1.57, 2.6.1.27 | NZ_JAMGSI010000001_1_1162 or NZ_JAMGSI010000001_1_394 or NZ_JAMGSI010000001_1_607 | -
rxn15507_c0: L-erythro-4-Hydroxyglutamate:2-oxoglutarate aminotransferase | 2-Oxoglutarate + (2S,4R)-2-amino-4-hydroxypentanedioate <=> L-Glutamate + (2R)-2-hydroxy-4-oxopentanedioate | cytosol | 2.6.1.1, 2.6.1.57, 2.6.1.27 | NZ_JAMGSI010000001_1_1162 or NZ_JAMGSI010000001_1_394 or NZ_JAMGSI010000001_1_607 | -